One subsystem of Automatically generated model for Zebrafish-Liver-het - Zebrafish-Liver-het (SimonLammmm/ad-pd-retinoid), a genome-scale metabolic model of an organism or community that the file does not name: 3 reactions.
The model file names no subsystems; reactions are grouped by the subsystem or pathway that their identifiers have in BiGG, VMH, KEGG or MetaCyc, so a group may be only a fragment of its pathway.

reaction | equation | compartment | EC | gene rule | PMID
aminoacetone:oxygen oxidoreductase(deaminating) [mitochondrial outer membrane] | H2O + O2 + Aminoacetone -> Ammonia + Hydrogen peroxide + Methylglyoxal | cytoplasm | 1.4.3.4 | - | -
(R)-S-Lactoylglutathione methylglyoxal-lyase (isomerizing) [cytosol] | Reduced glutathione + Methylglyoxal -> (R)-S-Lactoylglutathione | cytoplasm | 4.4.1.5 | - | -
(R)-S-Lactoylglutathione hydrolase [cytosol] | H2O + (R)-S-Lactoylglutathione -> Reduced glutathione + D-Lactate | cytoplasm | 3.1.2.6 | - | -

Subsystem: Methylglyoxal Metabolism